output_orthofinder_from_UTI89 (PaulineGHG/aucomana): peptidoglycan biosynthesis V (beta-lactam resistance)
Organism: an organism or community that the file does not name
4 reactions and 3 genes.

1. phospho-N-acetylmuramoyl-pentapeptide- transferase (RXN-11347)
   UDP-N-acetyl-α-D-muramoyl-L-alanyl-γ-D-glutamyl-L-lysyl-D-alanine + di-trans,octa-cis-undecaprenyl phosphate => undecaprenyl-diphospho-N-acetylmuramoyl-L-alanyl-γ-D-glutamyl-L-lysyl- D-alanine + UMP  (cytosol)
   Genes: LF82_1388

2. UDP-N-acetylglucosamine--N-acetylmuramyl- (pentapeptide) pyrophosphoryl-undecaprenol N-acetylglucosamine transferase (RXN-11346)
   undecaprenyl-diphospho-N-acetylmuramoyl-L-alanyl-γ-D-glutamyl-L-lysyl- D-alanine + UDP-N-acetyl-α-D-glucosamine => H+ + ditrans,octacis-undecaprenyldiphospho-N-acetyl-(N-acetylglucosaminyl)muramoyl-L-alanyl-γ-D-glutamyl-L-lysyl-D-alanine + UDP  (cytosol)
   Genes: LF82_1421

3. penicillin-binding protein 1A (RXN-11348)
   2 ditrans,octacis-undecaprenyldiphospho-N-acetyl-(N-acetylglucosaminyl)muramoyl-L-alanyl-γ-D-isoglutaminyl-N-(β-D-asparaginyl)-L-lysyl-D-alanine => H+ + a peptidoglycan dimer (E. faecium, tetrapeptide) + di-trans,octa-cis-undecaprenyl diphosphate  (cytosol)
   Genes: LF82_1390

4. penicillin-binding protein 1A (RXN-15521)
   a peptidoglycan with (L-alanyl-γ-D-glutamyl-L-lysyl-D-alanyl-D-alanine) pentapeptide + ditrans,octacis-undecaprenyldiphospho-N-acetyl-(N-acetyl-β-D-glucosaminyl)muramoyl-L-alanyl-γ-D-glutamyl-L-lysyl-D-alanyl-D-alanine => di-trans,octa-cis-undecaprenyl diphosphate + a peptidoglycan with (L-alanyl-γ-D-glutamyl-L-lysyl-D-alanyl-D-alanine) pentapeptide  (cytosol)
   Genes: LF82_1390

Genes: LF82_1421, LF82_1388, LF82_1390